One subsystem of Generated from BioCyc Pathway/Genome Database (SystemsBioinformatics/pub-data), a genome-scale metabolic model of an organism or community that the file does not name: 3 reactions and 6 genes.
The model file names no subsystems; reactions are grouped by the subsystem or pathway that their identifiers have in BiGG, VMH, KEGG or MetaCyc, so a group may be only a fragment of its pathway.

1. 3-methyl-5-oxo-2,5-dihydrofuran-2-acetate delta3-delat2-isomerase, EC 5.3.3.4
   3-methylmuconolactone <-> 4-methyl-3-oxoadipate-enol-lactone  (CCO-CYTOSOL)
   Genes: BP0223
   Note: BIOCYC: RXN-10082

2. R09226, EC 3.1.1.24
   4-methyl-3-oxoadipate-enol-lactone + H2O -> 4-methyl-3-oxoadipate + H+  (CCO-CYTOSOL)
   Genes: BP0225
   Note: BIOCYC: RXN-10083

3. RXN-10085, EC 2.8.3.6
   4-methyl-3-oxoadipate + succinyl-CoA <-> 4-methyl-3-oxoadipyl-CoA + succinate  (CCO-CYTOSOL)
   Genes: (BP0221) or (BP0222) or (BP1788) or (BP1789)
   Note: BIOCYC: RXN-10085

Subsystem: 4-methylcatechol degradation (ortho cleavage)